One subsystem of blankName (saracardoso/Metabolic_Models), a genome-scale metabolic model of Homo sapiens: 4034 reactions and 586 genes (part 10 of 20).

1590. MAR00170
   heptylic acid [extracellular] -> heptylic acid [cytosol]
   Genes: SLC27A6 or FABP3 or SLC27A1 or CD36 or SLC27A3 or FABP2 or FABP1 or FABP7 or FABP5 or SLC27A4 or FABP6 or FABP4 or FABP12 or FABP9 Closed in the default model.

1591. MAR00167
   hexanoic acid [extracellular] <-> hexanoic acid [cytosol]
   Genes: SLC27A6 or FABP3 or SLC27A1 or CD36 or SLC27A3 or FABP2 or FABP1 or FABP7 or FABP5 or SLC27A4 or FABP6 or FABP4 or FABP12 or FABP9

1592. MAR00176
   nonanoic acid [extracellular] <-> nonanoic acid [cytosol]
   Genes: SLC27A6 or FABP3 or SLC27A1 or CD36 or SLC27A3 or FABP2 or FABP1 or FABP7 or FABP5 or SLC27A4 or FABP6 or FABP4 or FABP12 or FABP9

1593. MAR00173
   octanoic acid [extracellular] <-> octanoic acid [cytosol]
   Genes: SLC27A6 or FABP3 or SLC27A1 or CD36 or SLC27A3 or FABP2 or FABP1 or FABP7 or FABP5 or SLC27A4 or FABP6 or FABP4 or FABP12 or FABP9

1594. MAR00183
   undecylic acid [extracellular] -> undecylic acid [cytosol]
   Genes: SLC27A6 or FABP3 or SLC27A1 or CD36 or SLC27A3 or FABP2 or FABP1 or FABP7 or FABP5 or SLC27A4 or FABP6 or FABP4 or FABP12 or FABP9 Closed in the default model.

1595. MAR00164
   valeric acid [extracellular] <-> valeric acid [cytosol]
   Genes: SLC27A6 or FABP3 or SLC27A1 or CD36 or SLC27A3 or FABP2 or FABP1 or FABP7 or FABP5 or SLC27A4 or FABP6 or FABP4 or FABP12 or FABP9

1596. MAR00440
   phytanic acid [extracellular] -> phytanic acid [cytosol]

1597. MAR03478
   phytanic acid [cytosol] -> phytanic acid [peroxisome]

1598. MAR00470
   ATP [cytosol] + bile-PC pool [cytosol] + H2O [cytosol] -> ADP [cytosol] + bile-PC pool [extracellular] + H+ [cytosol] + Pi [cytosol]
   Genes: ABCB4
   Evidence: PMID 12663868, 16622704, 17404808

1599. MAR00770
   glucosylceramide pool [cytosol] <-> glucosylceramide pool [extracellular]
   Genes: GLTP

1600. Endocytosis of Glucosylceramide
   ATP [Golgi apparatus] + glucosylceramide pool [extracellular] + H2O [Golgi apparatus] -> ADP [Golgi apparatus] + glucosylceramide pool [Golgi apparatus] + H+ [Golgi apparatus] + Pi [Golgi apparatus] Closed in the default model.

1601. MAR08146
   glucosylceramide pool [cytosol] <-> glucosylceramide pool [Golgi apparatus]
   Genes: CERT1

1602. Vesicle Transport of Glucosylceramide from Golgi to Extracellular
   glucosylceramide pool [Golgi apparatus] -> glucosylceramide pool [extracellular] Closed in the default model.

1603. Endocytosis of Glucosylceramide
   ATP [lysosome] + glucosylceramide pool [extracellular] + H2O [lysosome] -> ADP [lysosome] + glucosylceramide pool [lysosome] + H+ [lysosome] + Pi [lysosome] Closed in the default model.

1604. MAR00782
   sphingosine-1-phosphate [cytosol] -> sphingosine-1-phosphate [extracellular] Closed in the default model.

1605. MAR03858
   D-lactate [extracellular] + H+ [extracellular] -> D-lactate [cytosol] + H+ [cytosol]
   Genes: SLC16A8 or SLC16A6 or SLC16A7 or SLC16A3 or SLC16A1 or SLC16A4 or SLC16A5

1606. MAR08513
   D-lactate [cytosol] + H+ [cytosol] <-> D-lactate [mitochondria] + H+ [mitochondria]
   Genes: SLC16A1

1607. MAR03959
   O2- [cytosol] -> O2- [extracellular] Closed in the default model.

1608. MAR03964
   ATP + H2O -> ADP + H+ + Pi  (cytosol) Closed in the default model.

1609. MAR04062
   pyridoxal [cytosol] <-> pyridoxal [extracellular]
   Evidence: PMID 14977409, 4469603

1610. MAR04063
   pyridoxal-phosphate [cytosol] <-> pyridoxal-phosphate [extracellular]
   Evidence: PMID 14977409

1611. MAR04249
   xanthurenate [cytosol] <-> xanthurenate [extracellular]
   Evidence: PMID 18124509, 6027578

1612. MAR04432
   methylimidazoleacetic acid [cytosol] <-> methylimidazoleacetic acid [extracellular]

1613. MAR04847
   adenine [cytosol] <-> adenine [extracellular]
   Genes: SLC29A2
   Evidence: PMID 12838422, 168203, 3728675, 8438778, 12006583, 14747464, 16595656, 17187757, 17279066, 6778226, 7479738, 7419607, 1260500

1614. MAR04848
   hypoxanthine [cytosol] <-> hypoxanthine [extracellular]
   Genes: SLC29A2
   Evidence: PMID 12838422, 168203, 3728675, 8438778, 12006583, 14747464, 16595656, 17187757, 17279066, 6778226, 7479738, 7419607, 1260500

1615. MAR04873
   NH3 [cytosol] -> NH3 [extracellular]
   Genes: RHAG
   Evidence: PMID 3888072 Closed in the default model.

1616. MAR04882
   uracil [cytosol] <-> uracil [extracellular]
   Genes: SLC29A2
   Evidence: PMID 12838422, 168203, 3728675, 8438778, 12006583, 14747464, 16595656, 17187757, 17279066, 6778226, 7479738, 7419607, 1260500

1617. MAR04885
   H2O [cytosol] -> H2O [extracellular]
   Genes: AQP6 or SLC5A1 or AQP8 or AQP10 or AQP5 or AQP7 or AQP3 or AQP2 or AQP4 or AQP1 or AQP7B
   Evidence: PMID 3888072, 4684694 Closed in the default model.

1618. MAR04896
   O2 [cytosol] <-> O2 [extracellular]

1619. MAR04910
   3 Na+ [extracellular] + Pi [extracellular] -> 3 Na+ [cytosol] + Pi [cytosol]
   Genes: SLC17A2 or SLC17A3 or SLC17A1 or SLC34A1 or SLC17A4 or SLC34A2
   Evidence: PMID 12750889, 12759754, 12806205, 12811560 Closed in the default model.

1620. MAR04911
   3 Na+ [extracellular] + 2 Pi [extracellular] -> 3 Na+ [cytosol] + 2 Pi [cytosol]
   Genes: SLC20A1 or SLC20A2

1621. MAR04912
   2 Na+ [extracellular] + Pi [extracellular] -> 2 Na+ [cytosol] + Pi [cytosol]
   Genes: SLC20A1 or SLC20A2 or SLC34A3

1622. MAR04919
   CO2 [cytosol] <-> CO2 [extracellular]
   Evidence: PMID 3888072, 911815

1623. MAR04938
   3 Na+ [extracellular] + succinate [extracellular] -> 3 Na+ [cytosol] + succinate [cytosol]
   Genes: SLC13A3
   Evidence: PMID 12739168, 12915942 Closed in the default model.

1624. MAR04939
   2 Na+ [extracellular] + succinate [extracellular] -> 2 Na+ [cytosol] + succinate [cytosol]
   Genes: SLC13A2 Closed in the default model.

1625. MAR04947
   UTP [cytosol] -> UTP [extracellular]
   Evidence: PMID 179827, 9305892 Closed in the default model.

1626. MAR04948
   acetaldehyde [cytosol] <-> acetaldehyde [extracellular]

1627. MAR04949
   urea [cytosol] <-> urea [extracellular]
   Genes: AQP9 or SLC14A2 or SLC14A1
   Evidence: PMID 10505683, 10747366, 11546670, 12571750, 12856182, 8514890, 9124577

1628. MAR04969
   nicotinamide [cytosol] <-> nicotinamide [extracellular]
   Evidence: PMID 17928533

1629. MAR04980
   thymine [cytosol] <-> thymine [extracellular]
   Genes: SLC29A2
   Evidence: PMID 12838422, 168203, 3728675, 8438778, 12006583, 14747464, 16595656, 17187757, 17279066, 6778226, 7479738, 7419607, 1260500

1630. MAR04985
   guanine [cytosol] <-> guanine [extracellular]
   Genes: SLC29A2
   Evidence: PMID 12838422, 168203, 3728675, 8438778, 12006583, 14747464, 16595656, 17187757, 17279066, 6778226, 7479738, 7419607, 1260500

1631. MAR04990
   H2S [cytosol] <-> H2S [extracellular]

1632. MAR04993
   pyridoxine [cytosol] <-> pyridoxine [extracellular]
   Evidence: PMID 14977409

1633. MAR04994
   spermidine [cytosol] <-> spermidine [extracellular]
   Genes: SLC22A1
   Evidence: PMID 1526979

1634. MAR04996
   glucosamine [extracellular] -> glucosamine [cytosol]
   Genes: SLC2A1 or SLC2A2 or SLC2A4
   Evidence: PMID 12750891

1635. MAR05000
   ethanol [cytosol] <-> ethanol [extracellular]

1636. MAR05002
   ribitol [cytosol] <-> ribitol [extracellular]
   Evidence: PMID 15234337

1637. MAR05005
   bilirubin [extracellular] + Na+ [extracellular] -> bilirubin [cytosol] + Na+ [cytosol]
   Genes: CP
   Evidence: PMID 11023036, 1554704, 18021224, 4553030, 8725559 Closed in the default model.

1638. MAR05009
   NO [cytosol] <-> NO [extracellular]

1639. MAR05010
   pyridoxamine [cytosol] <-> pyridoxamine [extracellular]
   Evidence: PMID 14977409

1640. MAR05011
   methylglyoxal [cytosol] <-> methylglyoxal [extracellular]

1641. MAR05020
   D-3-amino-isobutanoate [cytosol] -> D-3-amino-isobutanoate [extracellular]

1642. MAR05023
   NH4+ [cytosol] <-> NH4+ [extracellular]
   Genes: RHAG

1643. MAR05198
   albumin [cytosol] -> albumin [extracellular]
   Evidence: PMID 15843442, 2396980, 3578517, 9160046 Closed in the default model.

1644. MAR05197
   albumin [extracellular] -> albumin [lysosome]
   Evidence: PMID 15843442, 2396980, 3578517, 9160046 Closed in the default model.

1645. MAR05200
   antichymotrypsin [cytosol] -> antichymotrypsin [extracellular] Closed in the default model.

1646. MAR05199
   antichymotrypsin [extracellular] -> antichymotrypsin [lysosome] Closed in the default model.

1647. MAR05202
   antitrypsin [cytosol] <-> antitrypsin [extracellular]
   Evidence: PMID 12023832, 15843442, 2396980, 3578517, 7544533, 9160046

1648. MAR05201
   antitrypsin [extracellular] -> antitrypsin [lysosome]
   Evidence: PMID 12023832, 15843442, 2396980, 3578517, 7544533, 9160046 Closed in the default model.

1649. MAR05206
   apoA1 [cytosol] <-> apoA1 [extracellular]
   Evidence: PMID 15976321, 16680030

1650. MAR05204
   apoA1 [extracellular] -> apoA1 [lysosome]
   Evidence: PMID 12006608 Closed in the default model.

1651. MAR05213
   fibrinogen [cytosol] -> fibrinogen [extracellular]
   Evidence: PMID 10766195, 11460506, 18676163, 2695254 Closed in the default model.

1652. MAR05212
   fibrinogen [extracellular] -> fibrinogen [lysosome]
   Evidence: PMID 10766195, 11460506, 18676163, 2695254 Closed in the default model.

1653. MAR05215
   haptoglobin [cytosol] -> haptoglobin [extracellular] Closed in the default model.

1654. MAR05214
   haptoglobin [extracellular] -> haptoglobin [lysosome] Closed in the default model.

1655. MAR05216
   plasminogen [cytosol] -> plasminogen [extracellular] Closed in the default model.

1656. MAR05217
   plasminogen [extracellular] -> plasminogen [lysosome] Closed in the default model.

1657. MAR05219
   prothrombin [cytosol] <-> prothrombin [extracellular]

1658. MAR05218
   prothrombin [extracellular] -> prothrombin [lysosome] Closed in the default model.

1659. MAR05221
   MAM00186c [cytosol] -> MAM00186s [extracellular] Closed in the default model.

1660. MAR05220
   MAM00186s [extracellular] -> MAM00186l [lysosome] Closed in the default model.

1661. MAR05231
   LPL [cytosol] -> LPL [extracellular] Closed in the default model.

1662. MAR05232
   HDL remnant [extracellular] -> HDL remnant [lysosome] Closed in the default model.

1663. MAR05236
   HDL [endoplasmic reticulum] -> HDL [extracellular]

1664. MAR05237
   LDL remnant [extracellular] -> LDL remnant [lysosome]

1665. MAR05240
   LDL [endoplasmic reticulum] -> LDL [extracellular] Closed in the default model.

1666. MAR05246
   chylomicron remnant [extracellular] -> chylomicron remnant [lysosome]
   Genes: LDLR

1667. MAR05295, EC 3.6.3.9
   ATP [cytosol] + H2O [cytosol] + K+ [extracellular] + Na+ [cytosol] -> ADP [cytosol] + H+ [cytosol] + K+ [cytosol] + Na+ [extracellular] + Pi [cytosol]
   Genes: (ATP1B4 and FXYD2 and ATP1A1) or (ATP1A2 and ATP1B2 and FXYD2) or (ATP1A2 and ATP1B3 and FXYD2) or (ATP1B4 and ATP1A3 and FXYD2) or (ATP1A3 and FXYD2 and ATP1B1) or (ATP1A3 and ATP1B2 and FXYD2) or (ATP1B3 and ATP1A3 and FXYD2) or (ATP1B4 and ATP1A4 and FXYD2) or (ATP1A4 and FXYD2 and ATP1B1) or (ATP1B2 and ATP1A4 and FXYD2) or (ATP1B3 and ATP1A4 and FXYD2) or (FXYD2 and ATP1B1 and ATP1A1) or (ATP1B2 and FXYD2 and ATP1A1) or (ATP1B3 and FXYD2 and ATP1A1) or (ATP1A2 and ATP1B4 and FXYD2) or (ATP1A2 and FXYD2 and ATP1B1)
   Evidence: PMID 2835623, 6258180 Closed in the default model.

1668. MAR05296
   methanol [cytosol] <-> methanol [extracellular]

1669. MAR05303
   ATP [cytosol] <-> ATP [extracellular]
   Evidence: PMID 10913128, 11147574, 11557556, 12269403, 14613890, 15210701, 15958381, 17124168, 179827, 18697206, 3031070, 3244197, 9305892

1670. MAR05413
   H+ [extracellular] + Pi [extracellular] -> H+ [cytosol] + Pi [cytosol]
   Genes: SLC20A1 or SLC20A2

1671. MAR05429
   ATP [cytosol] + H2O [cytosol] + 2 K+ [extracellular] + 3 Na+ [cytosol] -> ADP [cytosol] + H+ [cytosol] + 2 K+ [cytosol] + 3 Na+ [extracellular] + Pi [cytosol]
   Genes: (ATP1B4 and FXYD2 and ATP1A1) or (ATP1A2 and ATP1B2 and FXYD2) or (ATP1A2 and ATP1B3 and FXYD2) or (ATP1B4 and ATP1A3 and FXYD2) or (ATP1A3 and FXYD2 and ATP1B1) or (ATP1A3 and ATP1B2 and FXYD2) or (ATP1B3 and ATP1A3 and FXYD2) or (ATP1B4 and ATP1A4 and FXYD2) or (ATP1A4 and FXYD2 and ATP1B1) or (ATP1B2 and ATP1A4 and FXYD2) or (ATP1B3 and ATP1A4 and FXYD2) or (FXYD2 and ATP1B1 and ATP1A1) or (ATP1B2 and FXYD2 and ATP1A1) or (ATP1B3 and FXYD2 and ATP1A1) or (ATP1A2 and ATP1B4 and FXYD2) or (ATP1A2 and FXYD2 and ATP1B1) Closed in the default model.

1672. MAR05430
   H+ [cytosol] + Na+ [extracellular] -> H+ [extracellular] + Na+ [cytosol]
   Genes: SLC9A3 or SLC9A1 or SLC9A2 or SLC9A5 or SLC9A4 or SLC9A9 Closed in the default model.

1673. MAR05433
   K+ [cytosol] -> K+ [extracellular]
   Genes: (ABCC8 and KCNJ8) or (ABCC9 and KCNJ8) or (ABCC8 and KCNJ11) or (ABCC9 and KCNJ11) Closed in the default model.

1674. MAR05435
   2 Na+ [extracellular] + taurolithocholate [extracellular] -> 2 Na+ [cytosol] + taurolithocholate [cytosol]
   Genes: SLC10A1 or SLC10A2
   Evidence: PMID 11076396, 11819755, 17404808, 6384004 Closed in the default model.

1675. MAR05436
   glycolithocholate [extracellular] + 2 Na+ [extracellular] -> glycolithocholate [cytosol] + 2 Na+ [cytosol]
   Genes: SLC10A1 or SLC10A2
   Evidence: PMID 11076396, 11819755, 17404808, 6384004 Closed in the default model.

1676. MAR05437
   2 Na+ [extracellular] + tauroursodeoxycholate [extracellular] -> 2 Na+ [cytosol] + tauroursodeoxycholate [cytosol]
   Genes: SLC10A1 or SLC10A2
   Evidence: PMID 11076396, 11819755, 17404808, 6384004

1677. MAR05438
   glycoursodeoxycholate [extracellular] + 2 Na+ [extracellular] -> glycoursodeoxycholate [cytosol] + 2 Na+ [cytosol]
   Genes: SLC10A1 or SLC10A2
   Evidence: PMID 11076396, 11819755, 17404808, 6384004

1678. MAR05440
   bilirubin [extracellular] -> bilirubin [cytosol]
   Evidence: PMID 12883891, 12856180, 11023036, 1554704, 18021224, 4553030, 793184, 8725559, 8781017, 12739169 Closed in the default model.

1679. MAR05993
   citrate [extracellular] + H+ [extracellular] -> citrate [cytosol] + H+ [cytosol] Closed in the default model.

1680. MAR05994
   citrate [extracellular] + Na+ [extracellular] -> citrate [cytosol] + Na+ [cytosol]
   Genes: SLC13A2 or SLC13A5 Closed in the default model.

1681. MAR05995
   citrate [extracellular] + 2 Na+ [extracellular] -> citrate [cytosol] + 2 Na+ [cytosol]
   Genes: SLC13A2

1682. MAR05996
   citrate [extracellular] + 3 Na+ [extracellular] -> citrate [cytosol] + 3 Na+ [cytosol]
   Genes: SLC7A6 or SLC13A3
   Evidence: PMID 12739168, 12915942 Closed in the default model.

1683. MAR05997
   citrate [extracellular] + 4 Na+ [extracellular] -> citrate [cytosol] + 4 Na+ [cytosol]
   Genes: SLC13A5
   Evidence: PMID 12915942 Closed in the default model.

1684. MAR06057
   Na+ [extracellular] + Pi [extracellular] -> Na+ [cytosol] + Pi [cytosol]
   Genes: SLC17A1
   Evidence: PMID 12811560 Closed in the default model.

1685. MAR06247
   prostaglandin F2alpha [extracellular] -> prostaglandin F2alpha [cytosol]
   Genes: SLC22A2 or SLC22A3 or SLCO2A1 or SLC22A1
   Evidence: PMID 12883891, 12856180, 11023036, 1554704, 18021224, 4553030, 793184, 8725559, 8781017, 12739169 Closed in the default model.

1686. MAR06252
   20-hydroxy-arachidonate [cytosol] -> 20-hydroxy-arachidonate [extracellular]
   Evidence: PMID 12883891, 12856180, 11023036, 1554704, 18021224, 4553030, 793184, 8725559, 8781017, 12739169 Closed in the default model.

1687. MAR06266
   prostaglandin D2 [extracellular] -> prostaglandin D2 [cytosol]
   Genes: SLCO2A1
   Evidence: PMID 12883891, 12856180, 11023036, 1554704, 18021224, 4553030, 793184, 8725559, 8781017, 12739169

1688. MAR06406
   ATP [cytosol] + H2O [cytosol] + lipoic acid [extracellular] + 2 Na+ [extracellular] -> ADP [cytosol] + H+ [cytosol] + lipoic acid [cytosol] + 2 Na+ [cytosol] + Pi [cytosol]
   Genes: SLC5A6
   Evidence: PMID 16415531 Closed in the default model.

1689. MAR06424
   alpha-tocotrienol [cytosol] <-> alpha-tocotrienol [extracellular]

1690. MAR06439
   gamma-tocotrienol [extracellular] -> gamma-tocotrienol [cytosol]

1691. MAR06440
   gamma-tocotrienol [cytosol] -> gamma-tocotrienol [endoplasmic reticulum] Closed in the default model.

1692. MAR06462
   gamma-tocopherol [cytosol] <-> gamma-tocopherol [extracellular]

1693. MAR06474
   alpha-tocopherol [cytosol] <-> alpha-tocopherol [extracellular]
   Genes: NPC1L1 and SCARB1

1694. MAR06512
   FAD [cytosol] <-> FAD [extracellular]
   Genes: MTREX or PHPT1 or MTMR1 or PLPP1 or TRNT1 or MTMR2 or SGPP1 or MTMR6 or PLPP2 or PLPP3 or SGPP2
   Evidence: PMID 14977409, 17466261

1695. MAR06516
   hydrogen-cyanide [cytosol] <-> hydrogen-cyanide [extracellular]

1696. MAR06628
   retinol [extracellular] -> retinol [cytosol]
   Genes: (RBP1 and STRA6 and RBP4) or (RBP2 and STRA6 and RBP4)

1697. MAR06629
   retinol [cytosol] <-> retinol [endoplasmic reticulum]

1698. MAR07109
   benzo[a]pyrene [extracellular] -> benzo[a]pyrene [cytosol]

1699. MAR07111
   naphthalene [extracellular] -> naphthalene [cytosol]

1700. MAR07113
   aflatoxin B1 [extracellular] -> aflatoxin B1 [cytosol]

1701. MAR07115
   trichloroethene [extracellular] -> trichloroethene [cytosol]

1702. MAR07117
   bromobenzene [extracellular] -> bromobenzene [cytosol]

1703. MAR07119
   7,12-dimethylbenz[a]anthracene [extracellular] -> 7,12-dimethylbenz[a]anthracene [cytosol]

1704. MAR07121
   4-(n-nitrosomethylamino)-1-(3-pyridyl)-1-butanone [extracellular] -> 4-(n-nitrosomethylamino)-1-(3-pyridyl)-1-butanone [cytosol]

1705. MAR07123
   1-nitronaphthalene [extracellular] -> 1-nitronaphthalene [cytosol]

1706. MAR07125
   1,1-dichloroethylene [extracellular] -> 1,1-dichloroethylene [cytosol]

1707. MAR07127
   1,2-dibromoethane [extracellular] -> 1,2-dibromoethane [cytosol]

1708. MAR07223
   heparan sulfate proteoglycan [Golgi apparatus] -> heparan sulfate proteoglycan [extracellular]

1709. MAR07224
   heparan sulfate proteoglycan [extracellular] -> heparan sulfate proteoglycan [lysosome]

1710. MAR07253
   xylitol [cytosol] <-> xylitol [extracellular]

1711. MAR07372
   keratan sulfate I [Golgi apparatus] -> keratan sulfate I [extracellular]

1712. MAR07374
   keratan sulfate I [extracellular] -> keratan sulfate I [lysosome]

1713. MAR07453
   keratan sulfate II (core 2-linked) [Golgi apparatus] -> keratan sulfate II (core 2-linked) [extracellular]

1714. MAR07454
   keratan sulfate II (core 2-linked) [extracellular] -> keratan sulfate II (core 2-linked) [lysosome]

1715. MAR07482
   keratan sulfate II (core 4-linked) [Golgi apparatus] -> keratan sulfate II (core 4-linked) [extracellular]

1716. MAR07483
   keratan sulfate II (core 4-linked) [extracellular] -> keratan sulfate II (core 4-linked) [lysosome]

1717. MAR07499
   chondroitin sulfate A (GalNAc4S-GlcA) proteoglycan [Golgi apparatus] -> chondroitin sulfate A (GalNAc4S-GlcA) proteoglycan [extracellular]
   Genes: SLC29A2

1718. MAR07500
   chondroitin sulfate A (GalNAc4S-GlcA) proteoglycan [extracellular] -> chondroitin sulfate A (GalNAc4S-GlcA) proteoglycan [lysosome]

1719. MAR07511
   chondroitin sulfate B - dermatan sulfate (IdoA2S-GalNAc4S) proteoglycan [Golgi apparatus] -> chondroitin sulfate B - dermatan sulfate (IdoA2S-GalNAc4S) proteoglycan [extracellular]

1720. MAR07512
   chondroitin sulfate B - dermatan sulfate (IdoA2S-GalNAc4S) proteoglycan [extracellular] -> chondroitin sulfate B - dermatan sulfate (IdoA2S-GalNAc4S) proteoglycan [lysosome]

1721. MAR07523
   chondroitin sulfate C (GalNAc6S-GlcA) proteoglycan [Golgi apparatus] -> chondroitin sulfate C (GalNAc6S-GlcA) proteoglycan [extracellular] Closed in the default model.

1722. MAR07524
   chondroitin sulfate C (GalNAc6S-GlcA) proteoglycan [extracellular] -> chondroitin sulfate C (GalNAc6S-GlcA) proteoglycan [lysosome]

1723. MAR07539
   chondroitin sulfate D (GlcNAc6S-GlcA2S) proteoglycan [Golgi apparatus] -> chondroitin sulfate D (GlcNAc6S-GlcA2S) proteoglycan [extracellular]

1724. MAR07540
   chondroitin sulfate D (GlcNAc6S-GlcA2S) proteoglycan [extracellular] -> chondroitin sulfate D (GlcNAc6S-GlcA2S) proteoglycan [lysosome]

1725. MAR07555
   chondroitin sulfate E (GalNAc4,6diS-GlcA) proteoglycan [Golgi apparatus] -> chondroitin sulfate E (GalNAc4,6diS-GlcA) proteoglycan [extracellular]

1726. MAR07556
   chondroitin sulfate E (GalNAc4,6diS-GlcA) proteoglycan [extracellular] -> chondroitin sulfate E (GalNAc4,6diS-GlcA) proteoglycan [lysosome]

1727. MAR07579
   PA6 [Golgi apparatus] -> PA6 [extracellular] Closed in the default model.

1728. MAR07581
   PA6 [extracellular] -> PA6 [lysosome]

1729. MAR07583
   n2m2nmasn [Golgi apparatus] <-> n2m2nmasn [extracellular]

1730. MAR07584
   n2m2nmasn [extracellular] -> n2m2nmasn [lysosome]

1731. MAR07608
   2-acetyl-1-alkyl-sn-glycero-3-phosphocholine [cytosol] <-> 2-acetyl-1-alkyl-sn-glycero-3-phosphocholine [extracellular]

1732. MAR07609
   1-organyl-2-lyso-sn-glycero-3-phosphocholine [cytosol] -> 1-organyl-2-lyso-sn-glycero-3-phosphocholine [extracellular] Closed in the default model.

1733. MAR07634
   3 5-hydroxy-L-tryptophan [cytosol] + 2 ATP [cytosol] + 2 H2O [cytosol] -> 3 5-hydroxy-L-tryptophan [extracellular] + 2 ADP [cytosol] + 2 H+ [cytosol] + 2 Pi [cytosol]
   Genes: SLC18A1 or SLC18A2

1734. MAR07635
   3 adrenaline [cytosol] + 2 ATP [cytosol] + 2 H2O [cytosol] -> 2 ADP [cytosol] + 3 adrenaline [extracellular] + 2 H+ [cytosol] + 2 Pi [cytosol]
   Genes: SLC18A1 or SLC18A2

1735. MAR09192
   adrenaline [cytosol] <-> adrenaline [extracellular]
   Genes: SLC22A2 or SLC29A4 or SLC22A1

1736. MAR07679
   1-methylnicotinamide [cytosol] + ATP [cytosol] + H2O [cytosol] -> 1-methylnicotinamide [extracellular] + ADP [cytosol] + H+ [cytosol] + Pi [cytosol] Closed in the default model.

1737. MAR09618
   1-methylnicotinamide [cytosol] <-> 1-methylnicotinamide [extracellular]
   Genes: SLC22A2 or SLC22A1

1738. MAR07680
   cys-gly [extracellular] + 2 H+ [extracellular] -> cys-gly [cytosol] + 2 H+ [cytosol]
   Genes: SLC15A1 or SLC15A2 Closed in the default model.

1739. MAR07690
   PNP [cytosol] -> PNP [extracellular] Closed in the default model.

1740. MAR07691
   ATP [cytosol] + cAMP [cytosol] + H2O [cytosol] -> ADP [cytosol] + cAMP [extracellular] + H+ [cytosol] + Pi [cytosol]
   Genes: ABCC5 or ABCC11 or ABCC4

1741. MAR07692
   ATP [cytosol] + cGMP [cytosol] + H2O [cytosol] -> ADP [cytosol] + cGMP [extracellular] + H+ [cytosol] + Pi [cytosol]
   Genes: ABCC5 or ABCC11 or ABCC4

1742. MAR07735
   heme [cytosol] <-> heme [extracellular]
   Genes: SLC46A1
   Evidence: PMID 17129779

1743. MAR07774
   NAD+ [cytosol] -> NAD+ [extracellular]

1744. MAR07781
   ADP [cytosol] -> ADP [extracellular] Closed in the default model.

1745. MAR07787
   CTP [cytosol] -> CTP [extracellular] Closed in the default model.

1746. MAR07798
   CO [cytosol] <-> CO [extracellular]

1747. MAR07896
   ethanolamine [cytosol] <-> ethanolamine [extracellular]

1748. MAR07898
   ITP [cytosol] <-> ITP [extracellular]

1749. MAR07900
   dITP [cytosol] <-> dITP [extracellular]

1750. MAR07903
   malonate [cytosol] -> malonate [extracellular] Closed in the default model.

1751. MAR07904
   Na+ [extracellular] + selenate [extracellular] -> Na+ [cytosol] + selenate [cytosol]
   Genes: SLC13A1

1752. MAR07905
   ADP-ribose [cytosol] <-> ADP-ribose [extracellular]
   Genes: CD38

1753. MAR07906
   dihydroneopterin [cytosol] -> dihydroneopterin [extracellular] Closed in the default model.

1754. MAR07961
   6beta-hydroxytestosterone [cytosol] -> 6beta-hydroxytestosterone [extracellular] Closed in the default model.

1755. MAR07964
   ATP [cytosol] + estrone-glucuronide [cytosol] + H2O [cytosol] -> ADP [cytosol] + estrone-glucuronide [extracellular] + H+ [cytosol] + Pi [cytosol]
   Genes: ABCC3

1756. MAR07967
   androsterone-glucuronide [cytosol] + ATP [cytosol] + H2O [cytosol] -> ADP [cytosol] + androsterone-glucuronide [extracellular] + H+ [cytosol] + Pi [cytosol]
   Genes: ABCC1

1757. MAR07975
   5alpha-dihydrotestosterone-sulfate [cytosol] -> 5alpha-dihydrotestosterone-sulfate [extracellular] Closed in the default model.

1758. MAR07979
   testosterone sulfate [cytosol] -> testosterone sulfate [extracellular] Closed in the default model.

1759. MAR07982
   ATP [cytosol] + etiocholan-3alpha-ol-17-one 3-glucuronide [cytosol] + H2O [cytosol] -> ADP [cytosol] + etiocholan-3alpha-ol-17-one 3-glucuronide [extracellular] + H+ [cytosol] + Pi [cytosol]
   Genes: ABCC1

1760. MAR07986
   16-glucuronide-estriol [cytosol] + ATP [cytosol] + H2O [cytosol] -> 16-glucuronide-estriol [extracellular] + ADP [cytosol] + H+ [cytosol] + Pi [cytosol]
   Genes: ABCC1

1761. MAR07990
   5alpha-dihydrotestosterone-glucuronide [cytosol] + ATP [cytosol] + H2O [cytosol] -> 5alpha-dihydrotestosterone-glucuronide [extracellular] + ADP [cytosol] + H+ [cytosol] + Pi [cytosol]
   Genes: ABCC1

1762. MAR07994
   vitamin D2 [cytosol] <-> vitamin D2 [extracellular]

1763. MAR07997
   25-hydroxyvitamin D2 [cytosol] <-> 25-hydroxyvitamin D2 [extracellular]

1764. MAR08010
   calcidiol [cytosol] <-> calcidiol [extracellular]

1765. MAR08023
   [protein]-L-lysine [cytosol] -> [protein]-L-lysine [extracellular] Closed in the default model.

1766. Peptide (Lysine) Nuclear Transport via Diffusion, EC 3.1.4.17
   [protein]-L-lysine [extracellular] <-> [protein]-L-lysine [nucleus]

1767. MAR08031
   debrisoquin [cytosol] <-> debrisoquin [extracellular]
   Genes: SLC22A2

1768. MAR08033
   4-hydroxy-debrisoquine [cytosol] <-> 4-hydroxy-debrisoquine [extracellular]

1769. MAR08035
   4-nitrocatechol [cytosol] -> 4-nitrocatechol [extracellular] Closed in the default model.

1770. MAR08039
   coumarin [cytosol] -> coumarin [extracellular] Closed in the default model.

1771. MAR08041
   umbelliferone [cytosol] -> umbelliferone [extracellular] Closed in the default model.

1772. MAR08042
   antipyrine [cytosol] <-> antipyrine [extracellular]

1773. MAR08044
   edaravone [cytosol] <-> edaravone [extracellular]

1774. MAR08045
   omeprazole [cytosol] <-> omeprazole [extracellular]

1775. MAR08047
   5-hydroxy-omeprazole [cytosol] <-> 5-hydroxy-omeprazole [extracellular]

1776. MAR08048
   paclitaxel [cytosol] -> paclitaxel [extracellular] Closed in the default model.

1777. MAR08050
   6-hydroxypaclitaxel [cytosol] -> 6-hydroxypaclitaxel [extracellular] Closed in the default model.

1778. MAR08051
   tolbutamide [cytosol] -> tolbutamide [extracellular] Closed in the default model.

1779. MAR08053
   4-hydroxy-tolbutamide [cytosol] -> 4-hydroxy-tolbutamide [extracellular] Closed in the default model.

1780. MAR08054
   nifedipine [cytosol] -> nifedipine [extracellular] Closed in the default model.

1781. MAR08056
   hydroxy-nifedipine [cytosol] -> hydroxy-nifedipine [extracellular] Closed in the default model.

1782. MAR08057
   ebastine [cytosol] -> ebastine [extracellular] Closed in the default model.

1783. MAR08061
   hydroxylated-ebastine [cytosol] -> hydroxylated-ebastine [extracellular] Closed in the default model.

1784. MAR08073
   deoxyribose [cytosol] -> deoxyribose [extracellular] Closed in the default model.

1785. MAR08079
   2-methylcitrate [cytosol] <-> 2-methylcitrate [extracellular]

1786. MAR08080
   3,4-dihydroxyphenylethyleneglycol [cytosol] <-> 3,4-dihydroxyphenylethyleneglycol [extracellular]

1787. MAR08095
   norepinephrine sulfate [cytosol] -> norepinephrine sulfate [extracellular]

1788. MAR08101
   4-nitrophenyl-sulfate [cytosol] -> 4-nitrophenyl-sulfate [extracellular] Closed in the default model.

1789. MAR08103
   4-pyridoxate [cytosol] + ATP [cytosol] + H2O [cytosol] -> 4-pyridoxate [extracellular] + ADP [cytosol] + H+ [cytosol] + Pi [cytosol]

1790. MAR08104
   5-alpha-dihydrotestosterone [cytosol] <-> 5-alpha-dihydrotestosterone [extracellular]

1791. MAR08154
   gal-glcnac-gal-globoside [cytosol] <-> gal-glcnac-gal-globoside [extracellular]

1792. MAR08158
   sialyl(1,3)-sialyl(2,6)-galactosylgloboside [cytosol] -> sialyl(1,3)-sialyl(2,6)-galactosylgloboside [extracellular] Closed in the default model.

1793. MAR08161
   sialyl(2,3)-sialyl(2,6)-galactosylgloboside [cytosol] -> sialyl(2,3)-sialyl(2,6)-galactosylgloboside [extracellular] Closed in the default model.

1794. MAR08164
   disialylgalactosylgloboside [cytosol] <-> disialylgalactosylgloboside [extracellular]

1795. MAR08214
   digalactosylceramidesulfate [cytosol] <-> digalactosylceramidesulfate [extracellular]

1796. MAR08223
   fucosyl-galactosylgloboside [cytosol] -> fucosyl-galactosylgloboside [extracellular] Closed in the default model.

1797. MAR08225
   acetyl-CoA [cytosol] <-> acetyl-CoA [Golgi apparatus]
   Genes: SLC33A1

1798. MAR08229
   9-O-acetylated-GD3 [cytosol] <-> 9-O-acetylated-GD3 [extracellular]

1799. MAR08231
   9-O-acetylated-GT3 [cytosol] <-> 9-O-acetylated-GT3 [extracellular]

1800. MAR08240
   sphinganine-1-phosphate [cytosol] <-> sphinganine-1-phosphate [extracellular]

1801. MAR08247
   sphingosylphosphorylcholine [cytosol] -> sphingosylphosphorylcholine [extracellular] Closed in the default model.

1802. MAR08253
   galgalgalthcrm heparan sulfate [cytosol] <-> galgalgalthcrm heparan sulfate [extracellular]

1803. MAR08266
   fucacgalfucgalacglcgalgluside heparan sulfate [cytosol] -> fucacgalfucgalacglcgalgluside heparan sulfate [extracellular] Closed in the default model.

1804. MAR08270
   fucgalfucgalacglcgalgluside heparan sulfate [cytosol] -> fucgalfucgalacglcgalgluside heparan sulfate [extracellular] Closed in the default model.

1805. MAR08273
   glycolipid [cytosol] -> glycolipid [extracellular] Closed in the default model.

1806. MAR08283
   galfuc12gal14acglcgalgluside heparan sulfate [cytosol] -> galfuc12gal14acglcgalgluside heparan sulfate [extracellular] Closed in the default model.

1807. MAR08290
   type III A glycolipid [cytosol] <-> type III A glycolipid [extracellular]

1808. MAR08297
   type IIIAb [cytosol] <-> type IIIAb [extracellular]

1809. MAR08300
   galfucgalacglcgal14acglcgalgluside heparan sulfate [cytosol] -> galfucgalacglcgal14acglcgalgluside heparan sulfate [extracellular] Closed in the default model.

1810. MAR08304
   galgalfucfucgalacglcgalacglcgal14acglcgalgluside heparan sulfate [cytosol] <-> galgalfucfucgalacglcgalacglcgal14acglcgalgluside heparan sulfate [extracellular]

1811. MAR08311
   fucfucfucgalacglc13galacglcgal14acglcgalgluside heparan sulfate [cytosol] <-> fucfucfucgalacglc13galacglcgal14acglcgalgluside heparan sulfate [extracellular]

1812. MAR08313
   fucfuc132galacglcgal14acglcgalgluside heparan sulfate [cytosol] -> fucfuc132galacglcgal14acglcgalgluside heparan sulfate [extracellular] Closed in the default model.

1813. MAR08315
   fucfucfucgalacglcgal14acglcgalgluside heparan sulfate [cytosol] -> fucfucfucgalacglcgal14acglcgalgluside heparan sulfate [extracellular] Closed in the default model.

1814. MAR08321
   IV3Neu5Ac,III4Fuc-Lc4Cer [cytosol] <-> IV3Neu5Ac,III4Fuc-Lc4Cer [extracellular]

1815. MAR08324
   lacto-N-fucopentaosyl-III-ceramide [cytosol] -> lacto-N-fucopentaosyl-III-ceramide [extracellular] Closed in the default model.

1816. MAR08329
   3,8-LD1 [cytosol] <-> 3,8-LD1 [extracellular]

1817. MAR08336
   III3Fuc-nLc6Cer [cytosol] -> III3Fuc-nLc6Cer [extracellular] Closed in the default model.

1818. MAR08339
   VI3NeuAc-nLc6Cer [cytosol] -> VI3NeuAc-nLc6Cer [extracellular] Closed in the default model.

1819. MAR08340
   L-arabinose [cytosol] <-> L-arabinose [extracellular]

1820. MAR08343
   L-arabitol [cytosol] -> L-arabitol [extracellular]

1821. MAR08374
   chitin-component [cytosol] -> chitin-component [extracellular] Closed in the default model.

1822. MAR08408
   H2O2 [cytosol] -> H2O2 [extracellular] Closed in the default model.

1823. MAR08420
   2,6-dimethylheptanoyl-carnitine [cytosol] -> 2,6-dimethylheptanoyl-carnitine [extracellular] Closed in the default model.

1824. MAR08520
   1-alkyl-2-lysoglycerol-3-phosphocholine [cytosol] -> 1-alkyl-2-lysoglycerol-3-phosphocholine [extracellular] Closed in the default model.

1825. MAR08536
   tyramine-O-sulfate [cytosol] -> tyramine-O-sulfate [extracellular] Closed in the default model.

1826. MAR08567
   maltodecaose [cytosol] <-> maltodecaose [extracellular]

1827. MAR08586
   maltose [cytosol] <-> maltose [extracellular]
   Genes: SLC2A3

1828. MAR08593
   androsterone [cytosol] <-> androsterone [extracellular]

1829. MAR08595
   limonene [cytosol] <-> limonene [extracellular]

1830. MAR08597
   (-)-trans-carveol [cytosol] <-> (-)-trans-carveol [extracellular]

1831. MAR08599
   perillyl alcohol [cytosol] -> perillyl alcohol [extracellular] Closed in the default model.

1832. MAR08600
   (+)-alpha-pinene [cytosol] -> (+)-alpha-pinene [extracellular] Closed in the default model.

1833. MAR08602
   alpha-pinene-oxide [cytosol] -> alpha-pinene-oxide [extracellular] Closed in the default model.

1834. MAR08612
   aquacob(III)alamin [extracellular] -> aquacob(III)alamin [cytosol]

1835. MAR08636
   cytosine [cytosol] <-> cytosine [extracellular]
   Genes: SLC29A2

1836. MAR08678
   cortisol [cytosol] <-> cortisol [extracellular]

1837. MAR08679
   corticosterone [cytosol] <-> corticosterone [extracellular]

1838. MAR08686
   3-mercaptolactate-cysteine-disulfide [cytosol] -> 3-mercaptolactate-cysteine-disulfide [extracellular]

1839. MAR08696
   beta-carotene [cytosol] <-> beta-carotene [extracellular]

1840. MAR08723
   dopamine-3-O-sulfate [cytosol] -> dopamine-3-O-sulfate [extracellular]

1841. MAR08732
   3 Na+ [extracellular] + selenate [extracellular] -> 3 Na+ [cytosol] + selenate [cytosol]
   Genes: SLC13A1 Closed in the default model.

1842. MAR08760
   D-tagatose [extracellular] -> D-tagatose [cytosol]

1843. MAR08797
   phenylacetylglutamine [cytosol] <-> phenylacetylglutamine [extracellular]

1844. MAR08846
   dehydroascorbic acid [cytosol] -> dehydroascorbic acid [extracellular]
   Genes: SLC2A3 or SLC2A1 or SLC2A4 Closed in the default model.

1845. MAR08849
   3,5,3-triiodothyronine-4-sulfate [cytosol] -> 3,5,3-triiodothyronine-4-sulfate [extracellular] Closed in the default model.

1846. MAR08850
   ATP [cytosol] + H2O [cytosol] + testosterone glucuronide [cytosol] -> ADP [cytosol] + H+ [cytosol] + Pi [cytosol] + testosterone glucuronide [extracellular]
   Genes: ABCC1

1847. MAR08852
   testosterone [cytosol] <-> testosterone [extracellular]

1848. MAR08853
   3 Na+ [extracellular] + thiosulfate [extracellular] -> 3 Na+ [cytosol] + thiosulfate [cytosol]
   Genes: SLC13A1 Closed in the default model.

1849. MAR08854
   thromboxane A2 [cytosol] <-> thromboxane A2 [extracellular]

1850. MAR08861
   H2O [cytosol] + urea [cytosol] -> H2O [extracellular] + urea [extracellular]
   Genes: SLC14A2 or SLC14A1 Closed in the default model.

1851. MAR08863
   12-hydroxydodecanoic acid [cytosol] -> 12-hydroxydodecanoic acid [extracellular] Closed in the default model.

1852. MAR08864
   14-hydroxytetradecanoic acid [cytosol] -> 14-hydroxytetradecanoic acid [extracellular] Closed in the default model.

1853. MAR08865
   16-hydroxyhexadecanoic acid [cytosol] -> 16-hydroxyhexadecanoic acid [extracellular] Closed in the default model.

1854. MAR08866
   19-hydroxytestosterone [cytosol] <-> 19-hydroxytestosterone [extracellular]

1855. MAR08869
   aflatoxin B1-exo-8,9-epoxide [cytosol] <-> aflatoxin B1-exo-8,9-epoxide [extracellular]

1856. MAR08870
   estradiol-17beta [cytosol] <-> estradiol-17beta [extracellular]

1857. MAR08873
   IV3NeuAc,III3Fuc-nLc4Cer [cytosol] <-> IV3NeuAc,III3Fuc-nLc4Cer [extracellular]

1858. MAR08878
   globoside [cytosol] <-> globoside [extracellular]

1859. MAR08881
   GD1beta [cytosol] <-> GD1beta [extracellular]

1860. MAR08883
   GD1c [cytosol] <-> GD1c [extracellular]

1861. MAR08889
   betaine [extracellular] + 2 Na+ [extracellular] -> betaine [cytosol] + 2 Na+ [cytosol]
   Genes: SLC6A12 Closed in the default model.

1862. MAR08892, EC 3.6.3.10
   ATP [cytosol] + H2O [cytosol] + K+ [extracellular] -> ADP [cytosol] + H+ [cytosol] + K+ [cytosol] + Pi [cytosol]
   Genes: (ATP4A and ATP4B) or (ATP12A and ATP4B) Closed in the default model.

1863. MAR08893
   glycerate [cytosol] -> glycerate [extracellular]

1864. MAR08896
   GP1calpha [cytosol] -> GP1calpha [extracellular] Closed in the default model.

1865. MAR08898
   GP1c [cytosol] -> GP1c [extracellular] Closed in the default model.

1866. MAR08899
   GQ1balpha [cytosol] <-> GQ1balpha [extracellular]

1867. MAR08901
   GQ1b [cytosol] <-> GQ1b [extracellular]

1868. MAR08903
   GT1a [cytosol] <-> GT1a [extracellular]

1869. MAR08905
   4-hydroxy-17beta-estradiol [cytosol] <-> 4-hydroxy-17beta-estradiol [extracellular]

1870. MAR08907
   4-hydroxyphenylacetate [cytosol] <-> 4-hydroxyphenylacetate [extracellular]

1871. MAR08913
   lactose [Golgi apparatus] -> lactose [cytosol] Closed in the default model.

1872. MAR08763
   lactose [cytosol] -> lactose [lysosome] Closed in the default model.

1873. MAR08925
   Na+ [extracellular] + NH3 [cytosol] -> Na+ [cytosol] + NH3 [extracellular]
   Genes: SLC9A3 or SLC9A1 or SLC9A2 Closed in the default model.

1874. MAR08927
   (1R,2S)-naphthalene 1,2-oxide [cytosol] <-> (1R,2S)-naphthalene 1,2-oxide [extracellular]

1875. MAR08931
   progesterone [cytosol] <-> progesterone [extracellular]

1876. MAR09173
   XTP [cytosol] <-> XTP [extracellular]

1877. MAR09175
   itaconate [cytosol] -> itaconate [extracellular] Closed in the default model.

1878. MAR09176
   estriol [cytosol] <-> estriol [extracellular]

1879. MAR09182
   D-arginine [cytosol] <-> D-arginine [extracellular]

1880. MAR09183
   ADP-glucose [cytosol] <-> ADP-glucose [extracellular]

1881. MAR09184
   ADP-mannose [cytosol] <-> ADP-mannose [extracellular]

1882. MAR09185
   D-ribulose [cytosol] -> D-ribulose [extracellular] Closed in the default model.

1883. MAR09187
   glucose-1,6-bisphosphate [cytosol] <-> glucose-1,6-bisphosphate [extracellular]

1884. MAR09188
   hyodeoxycholate [cytosol] <-> hyodeoxycholate [extracellular]

1885. MAR09189
   glycodeoxycholate [cytosol] -> glycodeoxycholate [extracellular] Closed in the default model.

Subsystem: Transport reactions